Biosynthesis of secondary metabolites - Klebsiella pneumoniae subsp. pneumoniae NTUH-K2044 (serotype K1) (part 2 of 3)
KEGG pathway kpu01110
Organism: Klebsiella pneumoniae subsp. pneumoniae NTUH-K2044 (serotype K1) (Prokaryotes > Bacteria > Enterobacteria > Klebsiella)
The steps and any description are KEGG's general ones. This genome's genes are matched to them by orthology.

Aerobactin biosynthesis, lysine => aerobactin (module M00918, complete in this genome):
1) L-Lysine <=> N6-Hydroxy-L-lysine. L-Lysine + Oxygen + NADPH + H+ <=> N6-Hydroxy-L-lysine + NADP+ + H2O (R00448, EC 1.14.13.59). Catalysed by lysine N6-hydroxylase: iucD (KP1_p315).
2) N6-Hydroxy-L-lysine <=> N6-Acetyl-N6-hydroxy-L-lysine. Acetyl-CoA + N6-Hydroxy-L-lysine <=> CoA + N6-Acetyl-N6-hydroxy-L-lysine (R03168, EC 2.3.1.102). Catalysed by acetyl CoA:N6-hydroxylysine acetyl transferase: iucB (KP1_p318).
3) N6-Acetyl-N6-hydroxy-L-lysine + Citrate <=> N2-Citryl-N6-acetyl-N6-hydroxy-L-lysine. Citrate + N6-Acetyl-N6-hydroxy-L-lysine + ATP <=> N2-Citryl-N6-acetyl-N6-hydroxy-L-lysine + AMP + Diphosphate (R10090, EC 6.3.2.38). Catalysed by N2-citryl-N6-acetyl-N6-hydroxylysine synthase: iucA (KP1_p319).
4) N2-Citryl-N6-acetyl-N6-hydroxy-L-lysine <=> Aerobactin. N2-Citryl-N6-acetyl-N6-hydroxy-L-lysine + N6-Acetyl-N6-hydroxy-L-lysine + ATP <=> Aerobactin + AMP + Diphosphate (R10091, EC 6.3.2.39). Catalysed by aerobactin synthase: iucC (KP1_p317).

Phenylalanine biosynthesis, chorismate => phenylpyruvate => phenylalanine (module M00024, complete in this genome):
1) Chorismate <=> Prephenate (R01715, EC 5.4.99.5). Catalysed by chorismate mutase / prephenate dehydratase: pheA (KP1_4175); chorismate mutase / prephenate dehydrogenase: tyrA (KP1_4177).
2) Prephenate <=> Phenylpyruvate. Prephenate <=> Phenylpyruvate + H2O + CO2 (R01373, EC 4.2.1.51, 4.2.1.91). Catalysed by cyclohexadienyl dehydratase: KP1_4242; chorismate mutase / prephenate dehydratase: pheA.
3) Phenylpyruvate <=> L-Phenylalanine. L-Phenylalanine + 2-Oxoglutarate <=> Phenylpyruvate + L-Glutamate (R00694, EC 2.6.1.1, 2.6.1.57, 2.6.1.9). Catalysed by aspartate aminotransferase: aspC (KP1_1928); histidinol-phosphate aminotransferase: hisC; aromatic-amino-acid transaminase: tyrB (KP1_0296), KP1_2440.

Cysteine biosynthesis, serine => cysteine (module M00021, complete in this genome):
1) L-Serine <=> O-Acetyl-L-serine. L-Serine + Acetyl-CoA <=> O-Acetyl-L-serine + CoA (R00586, EC 2.3.1.30). Catalysed by serine O-acetyltransferase: cysE (KP1_5300).
2) O-Acetyl-L-serine + Hydrogen sulfide <=> L-Cysteine. O-Acetyl-L-serine + Hydrogen sulfide <=> L-Cysteine + Acetate (R00897, EC 2.5.1.47). Catalysed by cysteine synthase: KP1_1280, cysK (KP1_4008).

C10-C20 isoprenoid biosynthesis, bacteria (module M00364, complete in this genome):
1) Dimethylallyl diphosphate + Isopentenyl diphosphate <=> Geranyl diphosphate. Dimethylallyl diphosphate + Isopentenyl diphosphate <=> Diphosphate + Geranyl diphosphate (R01658, EC 2.5.1.1). Catalysed by farnesyl diphosphate synthase: ispA (KP1_1239).
2) Geranyl diphosphate + Isopentenyl diphosphate <=> trans,trans-Farnesyl diphosphate. Geranyl diphosphate + Isopentenyl diphosphate <=> Diphosphate + trans,trans-Farnesyl diphosphate (R02003, EC 2.5.1.10). Catalysed by farnesyl diphosphate synthase: ispA.
3) trans,trans-Farnesyl diphosphate + Isopentenyl diphosphate <=> Geranylgeranyl diphosphate. Reaction R02061. No gene is listed for this step.

Lysine biosynthesis, DAP aminotransferase pathway, aspartate => lysine (module M00527, partly present):
1) L-Aspartate <=> 4-Phospho-L-aspartate. Reaction R00480 (lysC, thrA, metL), as in step 1 of module M00018.
2) 4-Phospho-L-aspartate <=> L-Aspartate 4-semialdehyde. Reaction R02291 (KP1_2822, asd), as in step 2 of module M00018.
3) L-Aspartate 4-semialdehyde <=> (2S,4S)-4-Hydroxy-2,3,4,5-tetrahydrodipicolinate. L-Aspartate 4-semialdehyde + Pyruvate <=> (2S,4S)-4-Hydroxy-2,3,4,5-tetrahydrodipicolinate + H2O (R10147, EC 4.3.3.7). Catalysed by 4-hydroxy-tetrahydrodipicolinate synthase: KP1_2667, dapA4 (KP1_3539), dapA (KP1_4063).
4) (2S,4S)-4-Hydroxy-2,3,4,5-tetrahydrodipicolinate <=> 2,3,4,5-Tetrahydrodipicolinate. 2,3,4,5-Tetrahydrodipicolinate + NAD+ + H2O <=> (2S,4S)-4-Hydroxy-2,3,4,5-tetrahydrodipicolinate + NADH + H+ (R04198, EC 1.17.1.8). Catalysed by 4-hydroxy-tetrahydrodipicolinate reductase: dapB (KP1_0850). Alternatively: 2,3,4,5-Tetrahydrodipicolinate + NADP+ + H2O <=> (2S,4S)-4-Hydroxy-2,3,4,5-tetrahydrodipicolinate + NADPH + H+ (R04199, EC 1.17.1.8). Catalysed by 4-hydroxy-tetrahydrodipicolinate reductase: dapB.
5) 2,3,4,5-Tetrahydrodipicolinate <=> LL-2,6-Diaminoheptanedioate. Reaction R07613. No gene is listed for this step.
6) LL-2,6-Diaminoheptanedioate <=> meso-2,6-Diaminoheptanedioate (R02735, EC 5.1.1.7). Catalysed by diaminopimelate epimerase: dapF (KP1_0168).
7) meso-2,6-Diaminoheptanedioate <=> L-Lysine. meso-2,6-Diaminoheptanedioate <=> L-Lysine + CO2 (R00451, EC 4.1.1.20). Catalysed by diaminopimelate decarboxylase: lysA (KP1_4526).

Ornithine-ammonia cycle (module M00978, partly present):
1) Ammonia <=> L-Glutamine. ATP + L-Glutamate + Ammonia <=> ADP + Orthophosphate + L-Glutamine (R00253, EC 6.3.1.2). Catalysed by glutamine synthetase: glnA (KP1_0030).
2) L-Glutamine <=> Carbamoyl phosphate. 2 ATP + L-Glutamine + HCO3- + H2O <=> 2 ADP + Orthophosphate + L-Glutamate + Carbamoyl phosphate (R00575, EC 6.3.5.5). Catalysed by carbamoyl-phosphate synthase large subunit: carB (KP1_0854); carbamoyl-phosphate synthase small subunit: carA (KP1_0853).
3) Carbamoyl phosphate <=> L-Citrulline. Carbamoyl phosphate + L-Ornithine <=> Orthophosphate + L-Citrulline (R01398, EC 2.1.3.3). Catalysed by ornithine carbamoyltransferase: argI (KP1_0539).
4) L-Citrulline <=> N-(L-Arginino)succinate. ATP + L-Citrulline + L-Aspartate <=> AMP + Diphosphate + N-(L-Arginino)succinate (R01954, EC 6.3.4.5). Catalysed by argininosuccinate synthase: argG (KP1_4890).
5) N-(L-Arginino)succinate <=> L-Arginine. N-(L-Arginino)succinate <=> Fumarate + L-Arginine (R01086, EC 4.3.2.1). Catalysed by argininosuccinate lyase: argH (KP1_0112).
6) L-Arginine <=> CO2 + Ammonia. Reaction R13308. No gene is listed for this step.

Trehalose biosynthesis, D-glucose-1P => trehalose (module M00565, partly present):
1) D-Glucose 1-phosphate <=> ADP-glucose. ATP + D-Glucose 1-phosphate <=> Diphosphate + ADP-glucose (R00948, EC 2.7.7.27). Catalysed by glucose-1-phosphate adenylyltransferase: glgC (KP1_5129).
2) ADP-glucose <=> Amylose. ADP-glucose + Amylose <=> ADP + Amylose (R02421, EC 2.4.1.21). Catalysed by starch synthase: glgA (KP1_5128).
3) Amylose <=> Starch (R02110, EC 2.4.1.18). Catalysed by 1,4-alpha-glucan branching enzyme: glgB (KP1_5131).
4) Starch <=> Maltodextrin. Reaction R11261. No gene is listed for this step.
5) Maltodextrin <=> 1-alpha-D-[(1->4)-alpha-D-Glucosyl](n-1)-alpha-D-glucopyranoside. Reaction R01824. No gene is listed for this step.
6) 1-alpha-D-[(1->4)-alpha-D-Glucosyl](n-1)-alpha-D-glucopyranoside <=> alpha,alpha-Trehalose. Reaction R11256. No gene is listed for this step.

dTDP-L-Rha biosynthesis, Glc-1P => dTDP-L-Rha (module M00793, partly present):
1) D-Glucose 1-phosphate <=> dTDP-glucose. dTTP + D-Glucose 1-phosphate <=> Diphosphate + dTDP-glucose (R02328, EC 2.7.7.24). Catalysed by glucose-1-phosphate thymidylyltransferase: rmlA (KP1_0151).
2) dTDP-glucose <=> dTDP-4-oxo-6-deoxy-D-glucose. dTDP-glucose <=> dTDP-4-oxo-6-deoxy-D-glucose + H2O (R06513, EC 4.2.1.46). Catalysed by dTDP-glucose 4,6-dehydratase: rmlB (KP1_0150).
3) dTDP-4-oxo-6-deoxy-D-glucose <=> dTDP-4-dehydro-beta-L-rhamnose. Reaction R06514. No gene is listed for this step.
4) dTDP-4-dehydro-beta-L-rhamnose <=> dTDP-L-rhamnose. Reaction R02777. No gene is listed for this step.

Further reactions:
- 3-Oxo-OPC8-CoA <=> OPC6-CoA. OPC6-CoA + Acetyl-CoA <=> CoA + 3-Oxo-OPC8-CoA (R07891, EC 2.3.1.16). Catalysed by acetyl-CoA acyltransferase: fadA (KP1_0202), yfcY (KP1_3974).
- 3-Oxo-OPC6-CoA <=> OPC4-CoA. OPC4-CoA + Acetyl-CoA <=> CoA + 3-Oxo-OPC6-CoA (R07895, EC 2.3.1.16). Catalysed by acetyl-CoA acyltransferase: fadA, yfcY.
- 3-Oxo-OPC4-CoA <=> (+)-7-Isojasmonic acid CoA. (+)-7-Isojasmonic acid CoA + Acetyl-CoA <=> CoA + 3-Oxo-OPC4-CoA (R07899, EC 2.3.1.16). Catalysed by acetyl-CoA acyltransferase: fadA, yfcY.
- Acetyl-CoA <=> Acetoacetyl-CoA. 2 Acetyl-CoA <=> CoA + Acetoacetyl-CoA (R00238, EC 2.3.1.16, 2.3.1.9). Catalysed by acetyl-CoA C-acetyltransferase: KP1_2745, KP1_3131, yqeF (KP1_4545); acetyl-CoA acyltransferase: fadA, yfcY.
- trans-Anhydromevalonate 5-phosphate <=> Isopentenyl phosphate. trans-Anhydromevalonate 5-phosphate <=> Isopentenyl phosphate + CO2 (R12895, EC 4.1.1.126). Catalysed by flavin prenyltransferase: ubiX, KP1_4368.
- 2-Phosphoglycolate <=> Glycolate. 2-Phosphoglycolate + H2O <=> Glycolate + Orthophosphate (R01334, EC 3.1.3.18). Catalysed by phosphoglycolate phosphatase: gph (KP1_5086).
- Hydrogen peroxide <=> Oxygen. 2 Hydrogen peroxide <=> Oxygen + 2 H2O (R00009, EC 1.11.1.6). Catalysed by catalase: katE (KP1_2270).
- Glyoxylate + L-Glutamate <=> 2-Oxoglutarate + Glycine. Glycine + 2-Oxoglutarate <=> Glyoxylate + L-Glutamate (R00372, EC 2.6.1.-). Catalysed by 2-aminoadipate transaminase: KP1_4690.
- Glycine <=> L-Serine. 5,10-Methylenetetrahydrofolate + Glycine + H2O <=> Tetrahydrofolate + L-Serine (R00945, EC 2.1.2.1). Catalysed by glycine hydroxymethyltransferase: glyA (KP1_4130).
- Hydroxypyruvate <=> D-Glycerate. D-Glycerate + NAD+ <=> Hydroxypyruvate + NADH + H+ (R01388, EC 1.1.1.81). Catalysed by glyoxylate/hydroxypyruvate/2-ketogluconate reductase: tkrA (KP1_5261); glyoxylate/hydroxypyruvate reductase: ycdW (KP1_2043), KP1_4239.
- Hydroxypyruvate <=> D-Glycerate. D-Glycerate + NADP+ <=> Hydroxypyruvate + NADPH + H+ (R01392, EC 1.1.1.79, 1.1.1.81). Catalysed by glyoxylate/hydroxypyruvate/2-ketogluconate reductase: tkrA; glyoxylate/hydroxypyruvate reductase: ycdW, KP1_4239.
- Glycine <=> Ammonia. Glycine + Tetrahydrofolate + NAD+ <=> 5,10-Methylenetetrahydrofolate + Ammonia + CO2 + NADH + H+ (R01221, EC 1.4.1.27). Catalysed by glycine cleavage system P protein (glycine dehydrogenase): gcvP (KP1_4625); dihydrolipoyl dehydrogenase: lpdA (KP1_0944), acoD (KP1_1116); glycine cleavage system T protein (aminomethyltransferase): gcvT (KP1_4628); glycine cleavage system H protein: gcvH (KP1_4626).
- 3,4-Dihydroxy-L-phenylalanine <=> 4,5-seco-Dopa. 3,4-Dihydroxy-L-phenylalanine + Oxygen <=> 4,5-seco-Dopa (R08836, EC 1.13.11.-). Catalysed by 4,5-DOPA dioxygenase extradiol: ygiD (KP1_4734).
- D-Fructose 6-phosphate <=> D-Mannose 6-phosphate. D-Mannose 6-phosphate <=> D-Fructose 6-phosphate (R00772, EC 5.3.1.8). Catalysed by mannose-6-phosphate isomerase: manA (KP1_2524).
- D-Mannose 6-phosphate <=> D-Mannose 1-phosphate (R01818, EC 5.4.2.8). Catalysed by phosphomannomutase: manB (KP1_3702).
- D-Mannose 1-phosphate <=> GDP-mannose. GTP + D-Mannose 1-phosphate <=> Diphosphate + GDP-mannose (R00885, EC 2.7.7.13). Catalysed by mannose-1-phosphate guanylyltransferase: manC (KP1_3703).
- Anthraniloyl-CoA <=> 2-Methylquinolin-4-ol. Anthraniloyl-CoA + 2 Malonyl-CoA <=> 2-Methylquinolin-4-ol + 3 CO2 + 3 CoA (R12049, EC 2.3.1.-). Catalysed by acyl carrier protein: acpP (KP1_2083).
- Indoleglycerol phosphate <=> Indole. Indoleglycerol phosphate <=> Indole + D-Glyceraldehyde 3-phosphate (R02340, EC 4.2.1.20). Catalysed by tryptophan synthase alpha chain: trpA; tryptophan synthase beta chain: trpB.
- L-Methionine <=> S-Adenosyl-L-methionine. Orthophosphate + Diphosphate + S-Adenosyl-L-methionine <=> ATP + L-Methionine + H2O (R00177, EC 2.5.1.6). Catalysed by S-adenosylmethionine synthetase: metK (KP1_4650).
- Prephenate <=> L-Arogenate. Oxaloacetate + L-Arogenate <=> L-Aspartate + Prephenate (R01731, EC 2.6.1.57). Catalysed by aromatic-amino-acid transaminase: tyrB, KP1_2440.
- L-Arogenate <=> L-Phenylalanine. L-Arogenate <=> L-Phenylalanine + H2O + CO2 (R00691, EC 4.2.1.51, 4.2.1.91). Catalysed by cyclohexadienyl dehydratase: KP1_4242; chorismate mutase / prephenate dehydratase: pheA.
- 3-Dehydroshikimate <=> 3,4-Dihydroxybenzoate. 3-Dehydroshikimate <=> 3,4-Dihydroxybenzoate + H2O (R01627, EC 4.2.1.118). Catalysed by 3-dehydroshikimate dehydratase: KP1_3225.
- L-Lysine <=> Cadaverine. L-Lysine <=> Cadaverine + CO2 (R00462, EC 4.1.1.18). Catalysed by lysine decarboxylase: ldcC (KP1_1043), cadA (KP1_1410).
- L-Glutamate + L-Cysteine => gamma-L-Glutamyl-L-cysteine. ATP + L-Glutamate + L-Cysteine <=> ADP + Orthophosphate + gamma-L-Glutamyl-L-cysteine (R00894, EC 6.3.2.2). Catalysed by glutamate---cysteine ligase: gshA (KP1_4285).
- trans,trans-Farnesyl diphosphate <=> di-trans,poly-cis-Undecaprenyl diphosphate. trans,trans-Farnesyl diphosphate + 8 Isopentenyl diphosphate <=> di-trans,poly-cis-Undecaprenyl diphosphate + 8 Diphosphate (R06447, EC 2.5.1.31). Catalysed by undecaprenyl diphosphate synthase: uppS (KP1_1028).
- trans,trans-Farnesyl diphosphate <=> all-trans-Octaprenyl diphosphate. trans,trans-Farnesyl diphosphate + 5 Isopentenyl diphosphate <=> all-trans-Octaprenyl diphosphate + 5 Diphosphate (R09248, EC 2.5.1.90). Catalysed by octaprenyl-diphosphate synthase: ispB (KP1_4908).
- Acyl-carrier protein + Malonyl-CoA <=> Malonyl-[acyl-carrier protein]. Malonyl-CoA + Acyl-carrier protein <=> CoA + Malonyl-[acyl-carrier protein] (R01626, EC 2.3.1.39). Catalysed by [acyl-carrier-protein] S-malonyltransferase: fabD (KP1_2081).
- Acetyl-CoA <=> Malonyl-CoA. ATP + Acetyl-CoA + HCO3- <=> ADP + Orthophosphate + Malonyl-CoA (R00742, EC 6.4.1.2). Catalysed by acetyl-CoA carboxylase, biotin carboxylase subunit: accC (KP1_4982); acetyl-CoA carboxylase carboxyl transferase subunit alpha: accA (KP1_1042); acetyl-CoA carboxylase carboxyl transferase subunit beta: accD (KP1_3954); acetyl-CoA carboxylase biotin carboxyl carrier protein: accB (KP1_4981).
- Acetate <=> Acetyl-CoA. ATP + Acetate + CoA <=> AMP + Diphosphate + Acetyl-CoA (R00235, EC 6.2.1.1). Catalysed by acetyl-CoA synthetase: acs (KP1_0342).
- Propanoyl-CoA + Acetyl-CoA <=> 2-Methylacetoacetyl-CoA. Propanoyl-CoA + Acetyl-CoA <=> CoA + 2-Methylacetoacetyl-CoA (R00927, EC 2.3.1.16). Catalysed by acetyl-CoA acyltransferase: fadA, yfcY.
- cis-beta-D-Glucosyl-2-hydroxycinnamate <=> cis-2-Hydroxycinnamate. cis-beta-D-Glucosyl-2-hydroxycinnamate + H2O <=> cis-2-Hydroxycinnamate + D-Glucose (R04998, EC 3.2.1.21). Catalysed by beta-glucosidase: bglX (KP1_3795), KP1_4218.
- Acetaldehyde <=> Acetate. Acetaldehyde + NADP+ + H2O <=> Acetate + NADPH + H+ (R00711, EC 1.2.1.-). Catalysed by aldehyde dehydrogenase: aldB (KP1_4252).
- Malonyl-CoA <=> Dodecanoyl-[acyl-carrier protein]. Malonyl-CoA + Acetyl-CoA <=> Dodecanoyl-[acyl-carrier protein] (R11671). Catalysed by 3-oxoacyl-[acyl-carrier protein] reductase: fabG (KP1_1110), KP1_1567, fabG (KP1_2082), KP1_2746; enoyl-[acyl-carrier protein] reductase I: fabI (KP1_2327); [acyl-carrier-protein] S-malonyltransferase: fabD.
- L-Aspartate <=> Oxaloacetate. L-Aspartate + 2-Oxoglutarate <=> Oxaloacetate + L-Glutamate (R00355, EC 2.6.1.1). Catalysed by aspartate aminotransferase: aspC.
- Oxaloacetate <=> Phosphoenolpyruvate. ATP + Oxaloacetate <=> ADP + Phosphoenolpyruvate + CO2 (R00341, EC 4.1.1.49). Catalysed by phosphoenolpyruvate carboxykinase (ATP): pckA (KP1_3400), pckA (KP1_5104).
- Phosphoenolpyruvate + Glycerone <=> Pyruvate + Glycerone phosphate (R01012, EC 2.7.1.121). Catalysed by phosphoenolpyruvate---glycerone phosphotransferase subunit DhaK: dhaK (KP1_4792).
- Pyruvate <=> Phosphoenolpyruvate. ATP + Pyruvate + H2O <=> AMP + Phosphoenolpyruvate + Orthophosphate (R00199, EC 2.7.9.2). Catalysed by pyruvate, water dikinase: ppsA (KP1_3261).
- Pyruvate <=> Phosphoenolpyruvate. ATP + Pyruvate <=> ADP + Phosphoenolpyruvate (R00200, EC 2.7.1.40). Catalysed by pyruvate kinase: pykF (KP1_3229), pykA (KP1_3499).
- Pyruvate <=> Acetyl-CoA. Pyruvate + CoA + NAD+ <=> Acetyl-CoA + CO2 + NADH + H+ (R00209, EC 1.2.1.104). Catalysed by pyruvate dehydrogenase E1 component: aceE (KP1_0941); dihydrolipoyl dehydrogenase: lpdA, acoD; pyruvate dehydrogenase E2 component (dihydrolipoyllysine-residue acetyltransferase): aceF (KP1_0943), acoC (KP1_1117).
- Pyruvate <=> Acetyl-CoA. 2 Reduced ferredoxin + Acetyl-CoA + CO2 + 2 H+ <=> 2 Oxidized ferredoxin + Pyruvate + CoA (R01196, EC 1.2.7.1). Catalysed by pyruvate-ferredoxin/flavodoxin oxidoreductase: ydbK (KP1_2455).
- 4-Coumarate <=> 4-Hydroxystyrene. 4-Coumarate <=> 4-Hydroxystyrene + CO2 (R02952, EC 4.1.1.102). Catalysed by flavin prenyltransferase: ubiX, KP1_4368.
- Sinapyl alcohol <=> Syringyl lignin (R03919, EC 1.11.1.21). Catalysed by catalase-peroxidase: KP1_2871.
- Dopamine <=> 3,4-Dihydroxyphenylacetaldehyde. Dopamine + H2O + Oxygen <=> 3,4-Dihydroxyphenylacetaldehyde + Ammonia + Hydrogen peroxide (R04300, EC 1.4.3.21). Catalysed by primary-amine oxidase: tynA (KP1_2469).
- L-Tyrosine <=> 3-(4-Hydroxyphenyl)pyruvate. L-Tyrosine + 2-Oxoglutarate <=> 3-(4-Hydroxyphenyl)pyruvate + L-Glutamate (R00734, EC 2.6.1.1, 2.6.1.57, 2.6.1.9). Catalysed by aspartate aminotransferase: aspC; histidinol-phosphate aminotransferase: hisC; aromatic-amino-acid transaminase: tyrB, KP1_2440.
- Coniferyl alcohol <=> Guaiacyl lignin (R02596, EC 1.11.1.21). Catalysed by catalase-peroxidase: KP1_2871.
- 4-Coumaryl alcohol <=> p-Hydroxyphenyl lignin (R04007, EC 1.11.1.21). Catalysed by catalase-peroxidase: KP1_2871.
- Dimethylallyl diphosphate <=> tRNA containing 6-isopentenyladenosine. Dimethylallyl diphosphate + tRNA adenine <=> Diphosphate + tRNA containing 6-isopentenyladenosine (R01122, EC 2.5.1.75). Catalysed by tRNA dimethylallyltransferase: miaA (KP1_0439).
- Dimethylallyl diphosphate <=> 1-Hydroxy-2-methyl-2-butenyl 4-diphosphate. Dimethylallyl diphosphate + 2 Oxidized ferredoxin + H2O <=> 1-Hydroxy-2-methyl-2-butenyl 4-diphosphate + 2 Reduced ferredoxin + 2 H+ (R08210, EC 1.17.7.4). Catalysed by 4-hydroxy-3-methylbut-2-en-1-yl diphosphate reductase: ispH.
- Menaquinone <=> Menaquinol. Menaquinone + H+ + NADH <=> Menaquinol + NAD+ (R02964, EC 1.6.5.2). Catalysed by NAD(P)H dehydrogenase (quinone): KP1_0706; NAD(P)H dehydrogenase (quinone): wrbA (KP1_2015); NAD(P)H dehydrogenase (quinone): ytfG (KP1_0481).
- Isochorismate <=> (2S,3S)-2,3-Dihydro-2,3-dihydroxybenzoate. Isochorismate + H2O <=> (2S,3S)-2,3-Dihydro-2,3-dihydroxybenzoate + Pyruvate (R03037, EC 3.3.2.1). Catalysed by bifunctional isochorismate lyase / aryl carrier protein: entB (KP1_1559).
- (2S,3S)-2,3-Dihydro-2,3-dihydroxybenzoate <=> 2,3-Dihydroxybenzoate. (2S,3S)-2,3-Dihydro-2,3-dihydroxybenzoate + NAD+ <=> 2,3-Dihydroxybenzoate + NADH + H+ (R01505, EC 1.3.1.28). Catalysed by 2,3-dihydro-2,3-dihydroxybenzoate dehydrogenase: entA (KP1_1560).
- 2,3-Dihydroxybenzoate <=> Enterochelin. 6 ATP + 3 2,3-Dihydroxybenzoate + 3 L-Serine <=> Enterochelin + 6 AMP + 6 Diphosphate (R07644, EC 6.3.2.14). Catalysed by bifunctional isochorismate lyase / aryl carrier protein: entB; enterobactin synthetase component D / holo-[acyl-carrier protein] synthase: entD (KP1_1546); 2,3-dihydroxybenzoate---[aryl-carrier protein] ligase: entE (KP1_1558); L-serine---[L-seryl-carrier protein] ligase: entF (KP1_1550).
- Isochorismate <=> Salicylate. Isochorismate <=> Salicylate + Pyruvate (R06602, EC 4.2.99.21). Catalysed by salicylate synthetase: ybtS (KP1_3583).
- Phylloquinol <=> Phylloquinone. Phylloquinone + NADH + H+ <=> Phylloquinol + NAD+ (R03816, EC 1.6.5.2). Catalysed by NAD(P)H dehydrogenase (quinone): KP1_0706; NAD(P)H dehydrogenase (quinone): wrbA; NAD(P)H dehydrogenase (quinone): ytfG.
- (S)-2-Acetolactate <=> (R)-Acetoin. (S)-2-Acetolactate <=> (R)-Acetoin + CO2 (R02948, EC 4.1.1.5). Catalysed by acetolactate decarboxylase: KP1_3136.
- Diacetyl <=> (S)-Acetoin. Diacetyl + NADH + H+ <=> (S)-Acetoin + NAD+ (R09078, EC 1.1.1.304). Catalysed by meso-butanediol dehydrogenase / (S,S)-butanediol dehydrogenase / diacetyl reductase: KP1_1537, KP1_3140.
- L-Valine <=> 3-Methyl-2-oxobutanoic acid. L-Valine + Pyruvate <=> 3-Methyl-2-oxobutanoic acid + L-Alanine (R01215, EC 2.6.1.66). Catalysed by valine--pyruvate aminotransferase: avtA (KP1_5284); alanine-synthesizing transaminase: yfbQ (KP1_3927).
- 2-Oxoglutarate <=> Succinyl-CoA. 2-Oxoglutarate + CoA + NAD+ <=> Succinyl-CoA + CO2 + NADH + H+ (R08549, EC 1.2.1.105). Catalysed by 2-oxoglutarate dehydrogenase E1 component: sucA (KP1_1687); dihydrolipoyl dehydrogenase: lpdA, acoD; 2-oxoglutarate dehydrogenase E2 component (dihydrolipoamide succinyltransferase): sucB (KP1_1688).
- L-Glutamate <=> 2-Oxoglutarate. 2 L-Glutamate + NADP+ <=> L-Glutamine + 2-Oxoglutarate + NADPH + H+ (R00114, EC 1.4.1.13). Catalysed by glutamate synthase (NADPH) large chain: gltB (KP1_4936); glutamate synthase (NADPH) small chain: gltD (KP1_4937).
- L-Glutamate <=> L-Glutamyl 5-phosphate. ATP + L-Glutamate <=> ADP + L-Glutamyl 5-phosphate (R00239, EC 2.7.2.11). Catalysed by glutamate 5-kinase: proB (KP1_1133).
- L-Glutamate <=> N-Acetyl-L-glutamate. Acetyl-CoA + L-Glutamate <=> CoA + N-Acetyl-L-glutamate (R00259, EC 2.3.1.1). Catalysed by amino-acid N-acetyltransferase: argA (KP1_4495).
- N-Acetyl-L-glutamate <=> N-Acetyl-L-glutamate 5-phosphate. ATP + N-Acetyl-L-glutamate <=> ADP + N-Acetyl-L-glutamate 5-phosphate (R02649, EC 2.7.2.8). Catalysed by acetylglutamate kinase: argB (KP1_0111).
- L-Glutamate + L-Aspartate 4-semialdehyde <=> 2-Oxoglutarate + L-2,4-Diaminobutanoate (R06977, EC 2.6.1.76). Catalysed by diaminobutyrate-2-oxoglutarate transaminase: KP1_2852.
- Links L-2,4-Diaminobutanoate and 1,3-Diaminopropane. L-2,4-Diaminobutanoate <=> 1,3-Diaminopropane + CO2 (R07650, EC 4.1.1.86). Catalysed by L-2,4-diaminobutyrate decarboxylase: KP1_2853.
- Uroporphyrinogen I <=> Coproporphyrinogen I. Uroporphyrinogen I <=> Coproporphyrinogen I + 4 CO2 (R04972, EC 4.1.1.37). Catalysed by uroporphyrinogen decarboxylase: hemE.
- Heme <=> Heme O. Heme + H2O + trans,trans-Farnesyl diphosphate <=> Heme O + Diphosphate (R07411, EC 2.5.1.141). Catalysed by heme o synthase: cyoE (KP1_1258).
- 3-Phospho-D-glycerate <=> 3-Phospho-D-glyceroyl phosphate. ATP + 3-Phospho-D-glycerate <=> ADP + 3-Phospho-D-glyceroyl phosphate (R01512, EC 2.7.2.3). Catalysed by phosphoglycerate kinase: pgk (KP1_4643).
- 3-Phospho-D-glycerate <=> 3-Phosphonooxypyruvate. 3-Phospho-D-glycerate + NAD+ <=> 3-Phosphonooxypyruvate + NADH + H+ (R01513, EC 1.1.1.95). Catalysed by D-3-phosphoglycerate dehydrogenase / 2-oxoglutarate reductase: KP1_1109, KP1_1587, KP1_2666, serA (KP1_4635).
- L-Serine <=> Pyruvate. L-Serine <=> Pyruvate + Ammonia (R00220, EC 4.3.1.17, 4.3.1.19). Catalysed by L-serine dehydratase: sdaA (KP1_3455), sdaB (KP1_4416); threonine dehydratase: ilvA (KP1_0133), tdcB (KP1_3411).
- L-Serine <=> O-Phospho-L-serine. O-Phospho-L-serine + H2O <=> L-Serine + Orthophosphate (R00582, EC 3.1.3.3). Catalysed by phosphoserine phosphatase: serB (KP1_0804).
- O-Phospho-L-serine <=> 3-Phosphonooxypyruvate. O-Phospho-L-serine + 2-Oxoglutarate <=> 3-Phosphonooxypyruvate + L-Glutamate (R04173, EC 2.6.1.52). Catalysed by phosphoserine aminotransferase: serC (KP1_1906).
- L-Serine <=> L-Cysteine. L-Serine + Hydrogen sulfide <=> L-Cysteine + H2O (R00891, EC 4.2.1.22). Catalysed by cystathionine beta-synthase: KP1_4684.
- L-Serine <=> L-Cystathionine. L-Serine + L-Homocysteine <=> L-Cystathionine + H2O (R01290, EC 4.2.1.22). Catalysed by cystathionine beta-synthase: KP1_4684.
- L-Cystathionine <=> L-Cysteine. L-Cystathionine + H2O <=> L-Cysteine + Ammonia + 2-Oxobutanoate (R01001, EC 4.4.1.1). Catalysed by cystathionine gamma-lyase: metB (KP1_4685).
- L-Cystathionine <=> L-Homocysteine. L-Cystathionine + H2O <=> L-Homocysteine + Ammonia + Pyruvate (R01286, EC 4.4.1.13). Catalysed by cysteine-S-conjugate beta-lyase: metC (KP1_4707); cysteine-S-conjugate beta-lyase: malY (KP1_2519).
- L-Homocysteine <=> L-Methionine. 5-Methyltetrahydrofolate + L-Homocysteine <=> Tetrahydrofolate + L-Methionine (R00946, EC 2.1.1.13). Catalysed by 5-methyltetrahydrofolate--homocysteine methyltransferase: metH (KP1_0257).
- 2-(2'-Methylthio)ethylmalic acid <=> 3-(2'-Methylthio)ethylmalic acid (R08620, EC 4.2.1.170). Catalysed by 3-isopropylmalate/(R)-2-methylmalate dehydratase large subunit: leuC.
- 2-Oxo-5-methylthiopentanoic acid <=> Homomethionine. 2-Oxo-5-methylthiopentanoic acid + L-Amino acid <=> Homomethionine + 2-Oxo acid (R08622, EC 2.6.1.-). Catalysed by branched-chain amino acid aminotransferase: ilvE.
- L-Homocysteine <=> L-Methionine. 5-Methyltetrahydropteroyltri-L-glutamate + L-Homocysteine <=> Tetrahydropteroyltri-L-glutamate + L-Methionine (R04405, EC 2.1.1.14). Catalysed by 5-methyltetrahydropteroyltriglutamate--homocysteine methyltransferase: metE (KP1_0187), KP1_3251.
- L-Homocysteine <=> L-Methionine. S-Methyl-L-methionine + L-Homocysteine <=> 2 L-Methionine (R11063, EC 2.1.1.10). Catalysed by homocysteine S-methyltransferase: mmuM (KP1_1168).
- D-Glycerate <=> 2-Phospho-D-glycerate. D-Glycerate + ATP <=> 2-Phospho-D-glycerate + ADP (R08572, EC 2.7.1.165). Catalysed by glycerate 2-kinase: glxK (KP1_1369), KP1_2741, garK (KP1_4401), garK (KP1_4838); glycerate 2-kinase: KP1_2293.
- 2-Phospho-D-glycerate <=> Phosphoenolpyruvate. 2-Phospho-D-glycerate <=> Phosphoenolpyruvate + H2O (R00658, EC 4.2.1.11). Catalysed by enolase 1/2/3: eno (KP1_4395).
- 2-Phospho-D-glycerate <=> 3-Phospho-D-glycerate (R01518, EC 5.4.2.11, 5.4.2.12). Catalysed by 2,3-bisphosphoglycerate-dependent phosphoglycerate mutase: gpmA (KP1_1712); 2,3-bisphosphoglycerate-independent phosphoglycerate mutase: yibO (KP1_5306); 2,3-bisphosphoglycerate-dependent phosphoglycerate mutase: gpmB (KP1_0812).
- Ammonia <=> Carbamoyl phosphate. ATP + Ammonia + HCO3- <=> ADP + Carbamoyl phosphate + H2O (R00150, EC 2.7.2.2). Catalysed by carbamate kinase: arcC (KP1_1378).
- Ammonia <=> L-Glutamine. L-Glutamine + H2O <=> L-Glutamate + Ammonia (R00256, EC 3.5.1.2, 6.3.5.5). Catalysed by glutaminase: yneH (KP1_2676); carbamoyl-phosphate synthase large subunit: carB; carbamoyl-phosphate synthase small subunit: carA.
- L-Proline <=> (S)-1-Pyrroline-5-carboxylate. L-Proline + NAD+ <=> (S)-1-Pyrroline-5-carboxylate + NADH + H+ (R01248, EC 1.5.1.2). Catalysed by pyrroline-5-carboxylate reductase: proC (KP1_1188).
- L-Proline <=> (S)-1-Pyrroline-5-carboxylate. L-Proline + NADP+ <=> (S)-1-Pyrroline-5-carboxylate + NADPH + H+ (R01251, EC 1.5.1.2). Catalysed by pyrroline-5-carboxylate reductase: proC.
- L-Proline <=> (S)-1-Pyrroline-5-carboxylate. L-Proline + Quinone <=> (S)-1-Pyrroline-5-carboxylate + Hydroquinone (R01253, EC 1.5.5.2). Catalysed by RHH-type transcriptional regulator, proline utilization regulon repressor / proline dehydrogenase / delta 1-pyrroline-5-carboxylate dehydrogenase: putA (KP1_2030).
- ATP + Glycerol <=> ADP + sn-Glycerol 3-phosphate (R00847, EC 2.7.1.30). Catalysed by glycerol kinase: KP1_1542, glpK (KP1_5370).
- Links Glycerol and Glycerone. Glycerol + NAD+ <=> Glycerone + NADH + H+ (R01034, EC 1.1.1.6). Catalysed by glycerol dehydrogenase: gldA (KP1_0104), dhaD (KP1_4790).
- ATP + Glycerone <=> ADP + Glycerone phosphate (R01011, EC 2.7.1.29). Catalysed by glycerone kinase: KP1_4795.
- Phosphatidate <=> CDP-diacylglycerol. CDP-diacylglycerol + H2O <=> CMP + Phosphatidate (R01797, EC 3.6.1.26). Catalysed by CDP-diacylglycerol pyrophosphatase: cdh (KP1_5364).
- CDP-diacylglycerol <=> Phosphatidylserine. CDP-diacylglycerol + L-Serine <=> CMP + Phosphatidylserine (R01800, EC 2.7.8.8). Catalysed by CDP-diacylglycerol---serine O-phosphatidyltransferase: pssA (KP1_4165).
- Phosphatidylserine <=> Phosphatidylethanolamine. Phosphatidylserine <=> Phosphatidylethanolamine + CO2 (R02055, EC 4.1.1.65). Catalysed by phosphatidylserine decarboxylase: psd (KP1_0429).
- Phosphatidate <=> CDP-diacylglycerol. CTP + Phosphatidate <=> Diphosphate + CDP-diacylglycerol (R01799, EC 2.7.7.41). Catalysed by phosphatidate cytidylyltransferase: cdsA (KP1_1030).
- Phosphatidate <=> 1-Acyl-sn-glycerol 3-phosphate. Phosphatidate + CoA <=> 1-Acyl-sn-glycerol 3-phosphate + Acyl-CoA (R02241, EC 2.3.1.51). Catalysed by 1-acyl-sn-glycerol-3-phosphate acyltransferase: plsC (KP1_4716).
- 1,2-Diacyl-sn-glycerol <=> Phosphatidate. ATP + 1,2-Diacyl-sn-glycerol <=> ADP + Phosphatidate (R02240, EC 2.7.1.107). Catalysed by diacylglycerol kinase (ATP): dgkA (KP1_0282).
- Phosphatidylcholine <=> (9Z,12Z,15Z)-Octadecatrienoic acid. Phosphatidylcholine + H2O <=> 1-Acyl-sn-glycero-3-phosphocholine + (9Z,12Z,15Z)-Octadecatrienoic acid (R07859, EC 3.1.1.4). Catalysed by phospholipase A1/A2: pldA (KP1_0177).
- Phosphatidylcholine <=> (9Z,12Z,15Z)-Octadecatrienoic acid. Phosphatidylcholine + H2O <=> 2-Acyl-sn-glycero-3-phosphocholine + (9Z,12Z,15Z)-Octadecatrienoic acid (R07860, EC 3.1.1.32). Catalysed by phospholipase A1/A2: pldA.
- ADP <=> ATP. ATP + NDP <=> ADP + Nucleoside triphosphate (R00331, EC 2.7.4.6). Catalysed by nucleoside-diphosphate kinase: ndk (KP1_4100).
- L-Glutamate 5-semialdehyde <=> L-Glutamyl 5-phosphate. L-Glutamate 5-semialdehyde + Orthophosphate + NADP+ <=> L-Glutamyl 5-phosphate + NADPH + H+ (R03313, EC 1.2.1.41). Catalysed by glutamate-5-semialdehyde dehydrogenase: proA (KP1_1132).
- N-Acetyl-L-glutamate 5-semialdehyde <=> N-Acetyl-L-glutamate 5-phosphate. N-Acetyl-L-glutamate 5-semialdehyde + Orthophosphate + NADP+ <=> N-Acetyl-L-glutamate 5-phosphate + NADPH + H+ (R03443, EC 1.2.1.38). Catalysed by N-acetyl-gamma-glutamyl-phosphate reductase: argC (KP1_0110).
- L-Ornithine <=> Putrescine. L-Ornithine <=> Putrescine + CO2 (R00670, EC 4.1.1.17). Catalysed by ornithine decarboxylase: speC (KP1_4678).
